Pathway: Degradation of aromatic compounds - Rhizobium grahamii
KEGG pathway rgr01220
Organism: Rhizobium grahamii (Prokaryotes > Bacteria > Alphaproteobacteria > Rhizobium)
The steps and any description are KEGG's general ones. This genome's genes are matched to them by orthology.
Class: Pathway map

[Reactions]
  Catechol => 2-Hydroxymuconate semialdehyde. Catechol + Oxygen <=> 2-Hydroxymuconate semialdehyde (R00816, EC 1.13.11.2). Catalysed by catechol 2,3-dioxygenase: FZ934_02810.
  2-Hydroxymuconate <=> gamma-Oxalocrotonate (R03966, EC 5.3.2.6). Catalysed by 4-oxalocrotonate tautomerase: FZ934_11965.
  4-Methylcatechol => 2-Hydroxy-5-methyl-cis,cis-muconic semialdehyde. 4-Methylcatechol + Oxygen <=> 2-Hydroxy-5-methyl-cis,cis-muconic semialdehyde (R05295, EC 1.13.11.2). Catalysed by catechol 2,3-dioxygenase: FZ934_02810.
  2-Hydroxy-5-methyl-cis,cis-muconate <=> 2-Oxo-5-methyl-cis-muconate (R05389, EC 5.3.2.6). Catalysed by 4-oxalocrotonate tautomerase: FZ934_11965.
  trans-Cinnamate => cis-3-(3-Carboxyethenyl)-3,5-cyclohexadiene-1,2-diol. trans-Cinnamate + Oxygen + NADH + H+ <=> cis-3-(3-Carboxyethenyl)-3,5-cyclohexadiene-1,2-diol + NAD+ (R06783, EC 1.14.12.19). Catalysed by 3-phenylpropionate/trans-cinnamate dioxygenase ferredoxin reductase component: FZ934_03410, FZ934_08310, FZ934_26505, FZ934_26680; 3-phenylpropionate/trans-cinnamate dioxygenase ferredoxin component: FZ934_08305, FZ934_26515, FZ934_26685.
  2-Hydroxy-5-carboxymethylmuconate semialdehyde => 5-Carboxymethyl-2-hydroxymuconate. 2-Hydroxy-5-carboxymethylmuconate semialdehyde + NAD+ + H2O <=> 5-Carboxymethyl-2-hydroxymuconate + NADH + H+ (R04418, EC 1.2.1.60). Catalysed by 5-carboxymethyl-2-hydroxymuconic-semialdehyde dehydrogenase: hpaE (FZ934_23295).
  5-Carboxymethyl-2-hydroxymuconate <=> 5-Carboxy-2-oxohept-3-enedioate (R04379, EC 5.3.3.10). Catalysed by 5-carboxymethyl-2-hydroxymuconate isomerase: FZ934_23300.
  2-Oxo-2,3-dihydrofuran-5-acetate => 3-Oxoadipate. 2-Oxo-2,3-dihydrofuran-5-acetate + H2O <=> 3-Oxoadipate (R02991, EC 3.1.1.24). Catalysed by 3-oxoadipate enol-lactonase: pcaD (FZ934_25760).
  3,4-Dihydroxybenzoate => 3-Carboxy-cis,cis-muconate. 3,4-Dihydroxybenzoate + Oxygen <=> 3-Carboxy-cis,cis-muconate (R01631, EC 1.13.11.3). Catalysed by protocatechuate 3,4-dioxygenase, alpha subunit: pcaG (FZ934_25775); protocatechuate 3,4-dioxygenase, beta subunit: pcaH (FZ934_25770).
  3-Carboxy-cis,cis-muconate => 2-Carboxy-2,5-dihydro-5-oxofuran-2-acetate. 2-Carboxy-2,5-dihydro-5-oxofuran-2-acetate <=> 3-Carboxy-cis,cis-muconate (R03307, EC 5.5.1.2). Catalysed by 3-carboxy-cis,cis-muconate cycloisomerase: FZ934_25780.
  2-Carboxy-2,5-dihydro-5-oxofuran-2-acetate => 2-Oxo-2,3-dihydrofuran-5-acetate. 2-Carboxy-2,5-dihydro-5-oxofuran-2-acetate <=> 2-Oxo-2,3-dihydrofuran-5-acetate + CO2 (R03470, EC 4.1.1.44). Catalysed by 4-carboxymuconolactone decarboxylase: pcaC (FZ934_25765).
  4-Hydroxybenzoate => 3,4-Dihydroxybenzoate. 4-Hydroxybenzoate + Oxygen + NADPH + H+ <=> 3,4-Dihydroxybenzoate + NADP+ + H2O (R01298, EC 1.14.13.2). Catalysed by p-hydroxybenzoate 3-monooxygenase: pobA (FZ934_25740).
  2,3-Dihydroxytoluene => 2-Hydroxy-6-keto-2,4-heptadienoate. 2,3-Dihydroxytoluene + Oxygen <=> 2-Hydroxy-6-keto-2,4-heptadienoate (R04089, EC 1.13.11.2). Catalysed by catechol 2,3-dioxygenase: FZ934_02810.
  Phenol => 4-Hydroxybenzoate. 4-Hydroxybenzoate <=> Phenol + CO2 (R01238, EC 4.1.1.61). Catalysed by flavin prenyltransferase: FZ934_20250.
  epsilon-Caprolactone => 6-Hydroxyhexanoic acid. epsilon-Caprolactone + H2O <=> 6-Hydroxyhexanoic acid (R03751, EC 3.1.1.17). Catalysed by gluconolactonase: FZ934_14280, FZ934_27060.
  4-Hydroxyphenylacetate => 3,4-Dihydroxyphenylacetate. 4-Hydroxyphenylacetate + Oxygen + NADH + H+ <=> 3,4-Dihydroxyphenylacetate + NAD+ + H2O (R02698, EC 1.14.14.9). Catalysed by 4-hydroxyphenylacetate 3-monooxygenase: FZ934_23355.
  3-Vinylcatechol => 2-Hydroxy-6-oxoocta-2,4,7-trienoate. 3-Vinylcatechol + Oxygen <=> 2-Hydroxy-6-oxoocta-2,4,7-trienoate (R05404, EC 1.13.11.2). Catalysed by catechol 2,3-dioxygenase: FZ934_02810.
  2,4-Dichlorophenol => 3,5-Dichlorocatechol. 2,4-Dichlorophenol + Oxygen + NADPH + H+ <=> 3,5-Dichlorocatechol + NADP+ + H2O (R03997, EC 1.14.13.20). Catalysed by 2,4-dichlorophenol 6-monooxygenase: FZ934_22095.
  2-Chloromaleylacetate => 2-Maleylacetate. 2-Chloromaleylacetate + NADH <=> 2-Maleylacetate + NAD+ + Cl- (R05355, EC 1.3.1.32). Catalysed by maleylacetate reductase: FZ934_22065.
  4-Chlorophenol => 4-Chlorocatechol. 4-Chlorophenol + Oxygen + NADPH + H+ <=> 4-Chlorocatechol + NADP+ + H2O (R05441, EC 1.14.13.20). Catalysed by 2,4-dichlorophenol 6-monooxygenase: FZ934_22095.
  Phenylpropanoate => cis-3-(Carboxy-ethyl)-3,5-cyclo-hexadiene-1,2-diol. Phenylpropanoate + Oxygen + NADH + H+ <=> cis-3-(Carboxy-ethyl)-3,5-cyclo-hexadiene-1,2-diol + NAD+ (R06782, EC 1.14.12.19). Catalysed by 3-phenylpropionate/trans-cinnamate dioxygenase ferredoxin reductase component: FZ934_03410, FZ934_08310, FZ934_26505, FZ934_26680; 3-phenylpropionate/trans-cinnamate dioxygenase ferredoxin component: FZ934_08305, FZ934_26515, FZ934_26685.
  1-Hydroxymethylnaphthalene => 1-Naphthaldehyde. 1-Hydroxymethylnaphthalene + NAD+ <=> 1-Naphthaldehyde + NADH + H+ (R06917, EC 1.1.1.1). Catalysed by S-(hydroxymethyl)glutathione dehydrogenase / alcohol dehydrogenase: FZ934_06925, FZ934_26495; alcohol dehydrogenase, propanol-preferring: FZ934_02630.
  (2-Naphthyl)methanol => 2-Naphthaldehyde. (2-Naphthyl)methanol + NAD+ <=> 2-Naphthaldehyde + NADH + H+ (R06927, EC 1.1.1.1). Catalysed by S-(hydroxymethyl)glutathione dehydrogenase / alcohol dehydrogenase: FZ934_06925, FZ934_26495; alcohol dehydrogenase, propanol-preferring: FZ934_02630.
  2-Bromomaleylacetate => 2-Maleylacetate. 2-Bromomaleylacetate + NADH + H+ <=> 2-Maleylacetate + NAD+ + Bromide (R07781, EC 1.3.1.32). Catalysed by maleylacetate reductase: FZ934_22065.
